TBepimetabat3207Balanced (celawson87/reverseEcology): L-rhamnose utilization
Organism: an organism or community that the file does not name
5 reactions and 4 genes.

1. ATP:L-rhamnulose 1-phosphotransferase, EC 2.7.1.5
   ATP + L-Lyxulose ⇌ ADP + L-Xylulose 1-phosphate  (cytoplasm)
   Genes: kb|g.236056.CDS.963

2. L-Rhamnose ketol-isomerase, EC 5.3.1.14
   L-Rhamnose ⇌ L-Rhamnulose  (cytoplasm)
   Genes: kb|g.236056.CDS.965

3. ATP:L-rhamnulose 1-phosphotransferase, EC 2.7.1.5
   ATP + L-Rhamnulose ⇌ ADP + L-Rhamnulose 1-phosphate  (cytoplasm)
   Genes: kb|g.236056.CDS.963

4. L-Rhamnulose-1-phosphate lactaldehyde-lyase, EC 4.1.2.19
   L-Rhamnulose 1-phosphate ⇌ Glycerone-phosphate + L-Lactaldehyde  (cytoplasm)
   Genes: kb|g.236056.CDS.964 and kb|g.236056.CDS.964

5. (S)-lactaldehyde:NAD+ oxidoreductase, EC 1.2.1.21, 1.2.1.22
   H2O + NAD + L-Lactaldehyde ⇌ 2 H+ + NADH + L-Lactate  (cytoplasm)
   Genes: kb|g.236056.CDS.777 or (kb|g.236056.CDS.964 and kb|g.236056.CDS.964)